One subsystem of Bacteroides fragilis YCH46 (cgj-tang/MAMBO_MCMC_run), a genome-scale metabolic model of Bacteroides fragilis YCH46: 8 reactions and 9 genes.
The model file names no subsystems; reactions are grouped by the subsystem or pathway that their identifiers have in BiGG, VMH, KEGG or MetaCyc, so a group may be only a fragment of its pathway.

reaction | equation | compartment | EC | gene rule | PMID
cob(I)yrinic acid a,c-diamide adenosyltransferase | ATP + Cob(I)yrinate a,c diamide + H+ => Adenosyl cobyrinate diamide + triphosphate(5-) | cytosol | 2.5.1.17 | 6666666.58861.peg.4419 [g169] or 6666666.58861.peg.2579 [g170] | -
ferroxidase | 4 Fe2+ + 4 H+ + O2 => 4 Fe3+ + 2 H2O | cytosol | 1.16.3.1 | 6666666.58861.peg.1386 [g277] | -
precorrin-3B C17-methyltransferase | S-Adenosyl-L-methionine + Precorrin 3B => S-Adenosyl-L-homocysteine + 3 H+ + Precorrin 4 | cytosol | 2.1.1.131 | 6666666.58861.peg.2594 [g193] | -
precorrin-4 C11-methyltransferase | S-Adenosyl-L-methionine + Precorrin 4 => S-Adenosyl-L-homocysteine + H+ + Precorrin 5 | cytosol | 2.1.1.133 | 6666666.58861.peg.2596 [g194] | -
precorrin-2 C20-methyltransferase | S-Adenosyl-L-methionine + dihydrosirohydrochlorin => S-Adenosyl-L-homocysteine + H+ + Precorrin 3 A | cytosol | 2.1.1.130 | 6666666.58861.peg.2260 [g192] | -
precorrin-6A reductase | H+ + NADPH + Precorrin 6A => NADP+ + Precorrin 6B | cytosol | 1.3.1.54 | 6666666.58861.peg.2597 [g196] | -
precorrin-6Y C5,15-methyltransferase (decarboxylating) | 2 S-Adenosyl-L-methionine + Precorrin 6B => 2 S-Adenosyl-L-homocysteine + CO2 + 2 H+ + Precorrin 8 | cytosol | 2.1.1.132 | 6666666.58861.peg.2595 [g195] or 6666666.58861.peg.2595 [g195] | -
Hydrogenobyrinate  <=> Hydrogenobyrinate a,c diamide | 2 ATP + 2 L-glutamine + H2O + Hydrogenobyrinate => 2 ADP + 2 L-glutamate(1-) + H+ + Hydrogenobyrinate a,c diamide + Diphosphate | cytosol | 6.3.5.9, 6.3.5.11 | 6666666.58861.peg.2580 [g201] | -

Genes: 6666666.58861.peg.4419, 6666666.58861.peg.2579, 6666666.58861.peg.1386, 6666666.58861.peg.2596, 6666666.58861.peg.2594, 6666666.58861.peg.2260, 6666666.58861.peg.2597, 6666666.58861.peg.2595, 6666666.58861.peg.2580

Subsystem: Porphyrin and chlorophyll metabolism